Tyrosine, Tryptophan, and Phenylalanine Metabolism in Streptococcus gordonii str. Challis substr. CH1
Subsystem of Streptococcus gordonii str. Challis substr. CH1 (cgj-tang/MAMBO_MCMC_run), a genome-scale metabolic model of Streptococcus gordonii str. Challis substr. CH1. It holds 17 reactions and 23 genes.
The model file names no subsystems; reactions are grouped by the subsystem or pathway that their identifiers have in BiGG, VMH, KEGG or MetaCyc, so a group may be only a fragment of its pathway.

- D-Erythrose 4-phosphate + H2O + Phosphoenolpyruvate → 2-Dehydro-3-deoxy-D-arabino-heptonate 7-phosphate + phosphate in the cytosol. 3-deoxy-D-arabino-heptulosonate 7-phosphate synthetase (EC 4.1.2.15), encoded by Unknown [g10] and Unknown [g10] and g.1638.peg.1002 [g186].
- 2-Dehydro-3-deoxy-D-arabino-heptonate 7-phosphate → 3-Dehydroquinate + phosphate in the cytosol. 3-dehydroquinate synthase (EC 4.2.3.4), encoded by g.1638.peg.499 [g204].
- 3-Dehydroquinate → 3-Dehydroshikimate + H2O in the cytosol. 3-dehydroquinate dehydratase, irreversible (EC 4.2.1.10), encoded by g.1638.peg.284 [g205].
- 3-Dehydroshikimate + H+ + NADPH ⇌ NADP+ + Shikimate in the cytosol. shikimate dehydrogenase (EC 1.1.1.25), encoded by g.1638.peg.404 [g469].
- ATP + Shikimate → ADP + H+ + Shikimate 5-phosphate in the cytosol. shikimate kinase (EC 2.7.1.71), encoded by 467705.8.peg.1325 [g470].
- Phosphoenolpyruvate + Shikimate 5-phosphate ⇌ 5-O-(1-Carboxyvinyl)-3-phosphoshikimate + phosphate in the cytosol. 3-phosphoshikimate 1-carboxyvinyltransferase (EC 2.5.1.19), encoded by 467705.8.peg.1326 [g442].
- 5-O-(1-Carboxyvinyl)-3-phosphoshikimate → chorismate + phosphate in the cytosol. chorismate synthase (EC 4.2.3.5), encoded by 467705.8.peg.1330 [g161].
- chorismate + L-glutamine → anthranilate + L-glutamate(1-) + H+ + pyruvate in the cytosol. anthranilate synthase (EC 4.1.3.27), encoded by 467705.8.peg.634 [g97] and 467705.8.peg.635 [g54].
- anthranilate + 5-Phospho-alpha-D-ribose 1-diphosphate → Diphosphate + N-(5-Phospho-D-ribosyl)anthranilate in the cytosol. anthranilate phosphoribosyltransferase (EC 2.4.2.18), encoded by 467705.8.peg.636 [g96].
- 2-Oxoglutarate + L-phenylalanine ⇌ L-glutamate(1-) + keto-phenylpyruvate in the cytosol. phenylalanine transaminase (EC 2.6.1.58), encoded by g.1638.peg.1354 [g29] or (g.1638.peg.572 [g416] and Unknown [g10]).
- 2-Oxoglutarate + L-tyrosine ⇌ 3-(4-hydroxyphenyl)pyruvate + L-glutamate(1-) in the cytosol. tyrosine transaminase (EC 2.6.1.5), encoded by g.1638.peg.978 [g220] or g.1638.peg.451 [g219] or g.1638.peg.1354 [g29] or (g.1638.peg.572 [g416] and Unknown [g10]).
- chorismate → Prephenate in the cytosol. chorismate mutase (EC 5.4.99.5), encoded by 467705.8.peg.1343 [g160].
- NAD+ + Prephenate → 3-(4-hydroxyphenyl)pyruvate + CO2 + NADH in the cytosol. prephenate dehydrogenase (EC 1.3.1.12), encoded by 467705.8.peg.1329 [g428].
- NADP+ + Prephenate → 3-(4-hydroxyphenyl)pyruvate + CO2 + NADPH in the cytosol. PrephenateNADP+ oxidoreductase(decarboxylating) (EC 1.3.1.13), encoded by g.1638.peg.96 [g429].
- H+ + Prephenate → CO2 + H2O + keto-phenylpyruvate in the cytosol. prephenate dehydratase (EC 4.2.1.51), encoded by 467705.8.peg.1324 [g430].
- 1-(2-Carboxyphenylamino)-1-deoxy-D-ribulose 5-phosphate + H+ → C-(3-Indolyl)-glycerol 3-phosphate + CO2 + H2O in the cytosol. indole-3-glycerol-phosphate synthase (EC 4.1.1.48), encoded by 467705.8.peg.637 [g323].
- C-(3-Indolyl)-glycerol 3-phosphate + L-serine → Glyceraldehyde 3-phosphate + H2O + L-tryptophan in the cytosol. tryptophan synthase (indoleglycerol phosphate) (EC 4.2.1.20), encoded by 467705.8.peg.421 [g492] or (467705.8.peg.639 [g493] and 467705.8.peg.640 [g494]).